One subsystem of ftinit_iMiceBrain_prerefined (BaloniLab/iMiceBrain), a genome-scale metabolic model of Mus musculus: 87 reactions and 69 genes.

1. 5alpha-Dihydrotestosterone sulfotransferase
   3'-Phosphoadenylyl Sulfate + 17Beta-Hydroxy-5Alpha-Androstan-3-One -> H+ + Adenosine 3,5-Bismonophosphate + 5Alpha-Dihydrotestosterone Sulfate  (cytoplasm)
   Genes: Sult2a1 or Sult2a6 or Sult2a5 or Sult2a3 or Sult2a4 or Sult1a1

2. 11-beta-hydroxysteroid dehydrogenase type 1, EC 1.1.1.146
   H+ + NADPH + Cortisone <-> NADP+ + Cortisol  (endoplasmic_reticulum)
   Genes: Hsd11b1

3. 11-beta-hydroxysteroid dehydrogenase type 2, EC 1.1.1.146
   H+ + NADH + Cortisone <-> NAD+ + Cortisol  (endoplasmic_reticulum)
   Genes: Hsd11b2

4. Cytochrome P450 11A1, mitochondrial [Precursor]
   H+ + NADPH + 2 Oxygen + Cholesterol -> 2 H2O + NADP+ + 4-Methylpentanal + Pregnenolone  (mitochondrion)
   Genes: Cyp11a1

5. Steroid 11-beta-hydroxylase
   11-Deoxycorticosterone + H+ + NADPH + Oxygen -> H2O + NADP+ + Corticosterone  (mitochondrion)
   Genes: Cyp11b2

6. Corticosterone 18-Monooxygenase
   H+ + NADPH + Oxygen + Corticosterone -> H2O + NADP+ + 18-Hydroxycorticosterone  (mitochondrion)
   Genes: Cyp11b1

7. Corticosterone 18-Monooxygenase
   H+ + NADPH + Oxygen + 18-Hydroxycorticosterone -> 2 H2O + NADP+ + Aldosterone  (mitochondrion)
   Genes: Cyp11b1

8. Steroid 11-beta-hydroxylase, EC 1.14.15.4
   11-Deoxycortisol + H+ + NADPH + Oxygen -> H2O + NADP+ + Cortisol  (mitochondrion)
   Genes: Cyp11b2

9. Steroid 11-beta-hydroxylase
   11-Deoxycorticosterone + H+ + NADPH + 2 Oxygen -> 2 H2O + NADP+ + Aldosterone  (mitochondrion)
   Genes: Cyp11b1

10. Steryl-sulfatase, EC 3.1.6.2
   H2O + 3Beta-Hydroxyandrost-5-En-17-One 3-Sulfate -> H+ + 3Beta-Hydroxyandrost-5-En-17-One + Sulfate  (endoplasmic_reticulum)
   Genes: Sts

11. 3 beta-hydroxysteroid dehydrogenase/delta 5-->4-isomerase type I, EC 5.3.3.1
   NAD+ + 3Beta-Hydroxyandrost-5-En-17-One -> H+ + NADH + Androst-4-Ene-3,17-Dione  (endoplasmic_reticulum)
   Genes: Hsd3b2

12. 17-beta-hydroxysteroid dehydrogenase, EC 1.1.1.51
   H+ + NADH + Androst-4-Ene-3,17-Dione -> NAD+ + Testosterone  (endoplasmic_reticulum)
   Genes: Hsd17b2

13. Aromatase
   NADPH + 2 Oxygen + Testosterone -> NADP+ + 2 H2O + Estradiol + Formate  (endoplasmic_reticulum)
   Genes: Cyp19a1

14. Cytochrome P450 1B1
   H+ + NADPH + Oxygen + Estradiol -> NADP+ + H2O + 4-Hydroxyestradiol  (endoplasmic_reticulum)
   Genes: Cyp1b1 or Cyp3a25 or Cyp3a13 or Cyp3a16 or Cyp3a44 or Cyp3a11 or Cyp3a59 or Cyp3a57 or Cyp3a41b

15. UDP-glucuronosyltransferase 1-10 precursor, microsomal, EC 2.4.1.17
   Estradiol + Uridine-5'-Diphosphate-Glucuronate -> 17Beta-Estradiol 3-Glucosiduronic Acid + Uridine Diphosphate  (endoplasmic_reticulum)
   Genes: Ugt1a9 or Ugt1a10

16. UDP-Glucuronosyltransferase 1-10 Precursor, Microsomal
   Bilirubin + Uridine-5'-Diphosphate-Glucuronate <-> Mono(Glucosyluronic Acid)Bilirubin + Uridine Diphosphate  (endoplasmic_reticulum)
   Genes: Ugt1a9 or Ugt1a10

17. Cytochrome p450 P450 3A43, EC 1.14.14.1
   H+ + NADPH + Oxygen + Testosterone -> NADP+ + H2O + W Hydroxy Testosterone  (endoplasmic_reticulum)
   Genes: Cyp19a1

18. Cytochrome p450 P450 3A7
   H+ + NADPH + Oxygen + Testosterone -> 6-Beta-Hydroxy Testosterone + NADP+ + H2O  (endoplasmic_reticulum)
   Genes: Cyp3a13

19. 3-oxo-5-alpha-steroid 4-dehydrogenase, EC 1.3.1.3
   H+ + NADPH + Testosterone -> 17Beta-Hydroxy-5Alpha-Androstan-3-One + NADP+  (endoplasmic_reticulum)
   Genes: Srd5a2 or Srd5a1

20. UDP-glucuronosyltransferase 1-10 precursor, microsomal
   17Beta-Hydroxy-5Alpha-Androstan-3-One + Uridine-5'-Diphosphate-Glucuronate -> 5Alpha-Dihydrotestosterone Glucuronide + Uridine Diphosphate  (endoplasmic_reticulum)
   Genes: Ugt2b5 or Ugt2b37 or Ugt2b38

21. UDP-glucuronosyltransferase 1-10 precursor, microsomal, EC 2.4.1.17
   Testosterone + Uridine-5'-Diphosphate-Glucuronate -> Uridine Diphosphate + Testosterone 3-Glucosiduronic Acid  (endoplasmic_reticulum)
   Genes: Ugt1a9 or Ugt1a10 or Ugt2b5 or Ugt2b37 or Ugt2b38

22. Aromatase
   NADPH + 2 Oxygen + Androst-4-Ene-3,17-Dione -> NADP+ + 2 H2O + Estrone + Formate  (endoplasmic_reticulum)
   Genes: Cyp19a1

23. Testicular 17-beta-hydroxysteroid dehydrogenase, EC 1.1.1.51, 1.1.1.62
   H+ + NADPH + Estrone -> NADP+ + Estradiol  (endoplasmic_reticulum)
   Genes: Hsd17b7

24. 17-beta-hydroxysteroid dehydrogenase, EC 1.1.1.51, 1.1.1.62
   H+ + NADH + Estrone -> NAD+ + Estradiol  (endoplasmic_reticulum)
   Genes: Hsd17b2

25. UDP-glucuronosyltransferase 1-10 precursor, microsomal, EC 2.4.1.17
   Estrone + Uridine-5'-Diphosphate-Glucuronate -> Estrone 3-Glucosiduronic Acid + Uridine Diphosphate  (endoplasmic_reticulum)
   Genes: Ugt1a9 or Ugt1a10

26. 17Beta-Estradiol 17-Dehydrogenase
   H+ [cytoplasm] + NADPH [endoplasmic_reticulum] + Estrone [endoplasmic_reticulum] -> NADP+ [endoplasmic_reticulum] + Estradiol [endoplasmic_reticulum]
   Genes: Hsd17b6 or Hsd17b2 or Hsd17b1 or Hsd17b8 or Hsd17b7 or Hsd17b12 or Hsd17b11

27. 3-oxo-5-alpha-steroid 4-dehydrogenase, EC 1.3.1.22
   H+ + NADPH + Androst-4-Ene-3,17-Dione -> NADP+ + 5Alpha-Androstane-3,17-Dione  (endoplasmic_reticulum)
   Genes: Srd5a1 or Srd5a2

28. 3 alpha-hydroxysteroid dehydrogenase (type 3), EC 1.1.1.50
   H+ + NADH + 5Alpha-Androstane-3,17-Dione <-> Androsterone + NAD+  (endoplasmic_reticulum)
   Genes: Akr1c6

29. 17-beta-hydroxysteroid dehydrogenase (type 7)
   Androsterone + H+ + NADPH + 1.5 Oxygen -> NADP+ + 2 H2O + 16Alpha-Hydroxydehydroepiandrosterone  (endoplasmic_reticulum)
   Genes: Hsd17b7

30. 3 beta-hydroxysteroid dehydrogenase type 1
   H+ + NADH + 16Alpha-Hydroxydehydroepiandrosterone -> NAD+ + H2O + 5Alpha-Androstane-3,17-Dione  (endoplasmic_reticulum)
   Genes: Hsd3b2

31. 3 alpha-hydroxysteroid dehydrogenase (type 3), EC 1.1.1.50
   H+ + NADPH + 5Alpha-Androstane-3,17-Dione <-> Androsterone + NADP+  (endoplasmic_reticulum)
   Genes: Akr1c6

32. UDP-glucuronosyltransferase 1-10 precursor, microsomal, EC 2.4.1.17
   Androsterone + Uridine-5'-Diphosphate-Glucuronate -> Androsterone 3-Glucosiduronic Acid + Uridine Diphosphate  (endoplasmic_reticulum)
   Genes: Ugt2b35 or Ugt2b36 or Ugt1a9 or Ugt1a10 or Ugt2b5 or Ugt2b37 or Ugt2b38 or Ugt2b1

33. 3 beta-hydroxysteroid dehydrogenase type 1
   H+ + NADPH + 16Alpha-Hydroxydehydroepiandrosterone -> NADP+ + H2O + 5Alpha-Androstane-3,17-Dione  (endoplasmic_reticulum)
   Genes: Hsd3b2

34. Testicular 17-beta-hydroxysteroid dehydrogenase, EC 1.1.1.64
   H+ + NADPH + Androst-4-Ene-3,17-Dione -> NADP+ + Testosterone  (endoplasmic_reticulum)
   Genes: Hsd17b3

35. Steryl-sulfatase, EC 3.1.6.2
   H2O + Cholesterol Sulfate <-> H+ + Cholesterol + Sulfate  (endoplasmic_reticulum)
   Genes: Sts

36. Steryl-sulfatase, EC 3.1.6.2
   H2O + Pregnenolone Sulfate <-> H+ + Pregnenolone + Sulfate  (endoplasmic_reticulum)
   Genes: Sts

37. 3 beta-hydroxysteroid dehydrogenase/delta 5-->4-isomerase type I, EC 5.3.3.1
   NAD+ + Pregnenolone -> H+ + NADH + Progesterone  (endoplasmic_reticulum)
   Genes: Hsd3b2

38. Cytochrome P450 17A1, EC 1.14.99.9
   H+ + NADPH + Oxygen + Progesterone -> NADP+ + H2O + 17Alpha-Hydroxyprogesterone  (endoplasmic_reticulum)
   Genes: Cyp17a1

39. Cytochrome P450 17A1, EC 1.14.99.9
   H+ + NADPH + 0.5 Oxygen + 17Alpha-Hydroxyprogesterone -> Acetaldehyde + NADP+ + H2O + Androst-4-Ene-3,17-Dione  (endoplasmic_reticulum)
   Genes: Cyp17a1

40. Steroid 21-hydroxylase, EC 1.14.13
   H+ + NADPH + Oxygen + 17Alpha-Hydroxyprogesterone -> 11-Deoxycortisol + NADP+ + H2O  (endoplasmic_reticulum)
   Genes: Cyp21a1

41. Steroid 21-hydroxylase, EC 1.14.13
   H+ + NADPH + Oxygen + Progesterone -> 11-Deoxycorticosterone + NADP+ + H2O  (endoplasmic_reticulum)
   Genes: Cyp21a1

42. Cytochrome P450 17A1, EC 1.14.99.9
   H+ + NADPH + Oxygen + Pregnenolone -> NADP+ + H2O + 17Alpha-Hydroxypregnenolone  (endoplasmic_reticulum)
   Genes: Cyp17a1

43. 3 beta-hydroxysteroid dehydrogenase/delta 5-->4-isomerase type I, EC 5.3.3.1
   NAD+ + 17Alpha-Hydroxypregnenolone -> H+ + NADH + 17Alpha-Hydroxyprogesterone  (endoplasmic_reticulum)
   Genes: Hsd3b2

44. Cytochrome P450 17A1, EC 1.14.99.9
   H+ + NADPH + 0.5 Oxygen + 17Alpha-Hydroxypregnenolone -> Acetaldehyde + NADP+ + H2O + 3Beta-Hydroxyandrost-5-En-17-One  (endoplasmic_reticulum)
   Genes: Cyp17a1

45. Steryl-sulfatase, EC 3.1.6.2
   H2O + Estrone 3-Sulfate -> H+ + Estrone + Sulfate  (endoplasmic_reticulum)
   Genes: Sts

46. Testosterone sulfotransferase
   3'-Phosphoadenylyl Sulfate + Testosterone -> H+ + Adenosine 3,5-Bismonophosphate + Testosterone Sulfate  (cytoplasm)
   Genes: Sult2a1 or Sult2a6 or Sult2a5 or Sult2a3 or Sult2a4 or Sult1a1

47. UDP-glucuronosyltransferase 1-10 precursor, microsomal, EC 2.4.1.95
   Bilirubin + 2 Uridine-5'-Diphosphate-Glucuronate -> Bis(Beta-Glucosyluronate)Bilirubin + 2 Uridine Diphosphate  (endoplasmic_reticulum)
   Genes: Ugt1a9 or Ugt1a10 or Ugt1a6a or Ugt1a7c or Ugt1a6b or Ugt1a5 or Ugt1a2 or Ugt1a1

48. UDP-glucuronosyltransferase 1-10 precursor, microsomal, EC 2.4.1.17
   Uridine-5'-Diphosphate-Glucuronate + 3Alpha-Hydroxy-5Beta-Androstan-17-One -> 3Alpha-Hydroxy-5Beta-Androstan-17-One 3-Glucosiduronic Acid + Uridine Diphosphate  (endoplasmic_reticulum)
   Genes: Ugt1a9 or Ugt1a10

49. Steryl-Sulfatase
   H2O + 17Alpha-Hydroxypregnenolone Sulfate <-> H+ + Sulfate + 17Alpha-Hydroxypregnenolone  (cytoplasm)
   Genes: Sts

50. 3 beta-hydroxysteroid dehydrogenase/delta 5-->4-isomerase type I, EC 5.3.3.1
   NAD+ + 17Alpha-Hydroxypregnenolone -> H+ + NADH + 17Alpha-Hydroxyprogesterone  (cytoplasm)
   Genes: Hsd3b6 or Hsd3b1 or Hsd3b5 or Hsd3b3 or Hsd3b2 or Hsd3b4 or Hsd3b8

51. Steroid 21-Monooxygenase
   Oxygen + H+ + NADPH + 17Alpha-Hydroxyprogesterone -> 11-Deoxycortisol + H2O + NADP+  (cytoplasm)
   Genes: Cyp21a1

52. Steroid, Reduced-Adrenal-Ferredoxin:Oxygen Oxidoreductase (11-Hydroxylating)
   Oxygen + H+ + NADPH + 17Alpha-Hydroxyprogesterone -> H2O + NADP+ + 4-Pregnene-11Beta,17Alpha-Diol-3,20-Dione  (cytoplasm)
   Genes: Cyp11b2 or Cyp11b1

53. Steroid, Hydrogen-Donor:Oxygen Oxidoreductase (17-Alpha-Hydroxylating)
   H2O + NADP+ + 4-Pregnene-11Beta,17Alpha-Diol-3,20-Dione -> Oxygen + H+ + NADPH + 11Beta-Hydroxyprogesterone  (cytoplasm)
   Genes: Cyp17a1

54. 11Beta-Hydroxyprogesterone, Hydrogen-Donor:Oxygen Oxidoreductase (21-Hydroxylating)
   Oxygen + H+ + NADPH + 11Beta-Hydroxyprogesterone -> H2O + NADP+ + Corticosterone  (cytoplasm)
   Genes: Cyp21a1

55. 17Alpha-Hydroxypregnenolone, Hydrogen-Donor:Oxygen Oxidoreductase (21-Hydroxylating)
   Oxygen + H+ + NADPH + 17Alpha-Hydroxypregnenolone -> H2O + NADP+ + 17Alpha,21-Dihydroxypregnenolone  (cytoplasm)
   Genes: Cyp21a1

56. 3Beta-Hydroxy-Delta5-Steroid Dehydrogenase
   NAD+ + 17Alpha,21-Dihydroxypregnenolone -> 11-Deoxycortisol + H+ + NADH  (cytoplasm)
   Genes: Hsd3b6 or Hsd3b1 or Hsd3b5 or Hsd3b3 or Hsd3b2 or Hsd3b4 or Hsd3b8

57. Steryl-sulfatase, EC 3.1.6.2
   H2O + Cholesterol Sulfate <-> H+ + Cholesterol + Sulfate  (cytoplasm)
   Genes: Sts

58. Steroid sulfotransferase, EC 2.8.2.2
   3'-Phosphoadenylyl Sulfate + Cholesterol -> H+ + Adenosine 3,5-Bismonophosphate + Cholesterol Sulfate  (cytoplasm)
   Genes: Sult2b1 or Sult1a1

59. Steryl-sulfatase, EC 3.1.6.2
   H2O + Pregnenolone Sulfate <-> H+ + Sulfate + Pregnenolone  (cytoplasm)
   Genes: Sts

60. 3 beta-hydroxysteroid dehydrogenase/delta 5-->4-isomerase type I, EC 5.3.3.1
   NAD+ + Pregnenolone -> H+ + NADH + Progesterone  (cytoplasm)
   Genes: Hsd3b6 or Hsd3b1 or Hsd3b5 or Hsd3b3 or Hsd3b2 or Hsd3b4 or Hsd3b8

61. Aldo-keto reductase family 1, member C1 (chlordecone reductase; 3-alpha hydroxysteroid dehydrogenase, type I; dihydrodiol dehydrogenase 4), EC 1.1.1.149
   H+ + NADPH + Progesterone -> NADP+ + (20S)-20-Hydroxypregn-4-En-3-One  (cytoplasm)
   Genes: Akr1c21

62. Steroid 17Alpha-Monooxygenase
   Oxygen + H+ + NADPH + Progesterone -> H2O + NADP+ + 17Alpha-Hydroxyprogesterone  (cytoplasm)
   Genes: Cyp17a1

63. Progesterone, Reduced Ferredoxin:Oxygen Oxidoreductase (11-Hydroxylating)
   Oxygen + H+ + NADPH + Progesterone -> H2O + NADP+ + 11Beta-Hydroxyprogesterone  (cytoplasm)
   Genes: Cyp11b2 or Cyp11b1

64. Transferred to 1.3.1.30 And 1.3.1.22
   NADP+ + 5Alpha-Pregnane-3,20-Dione <-> H+ + NADPH + Progesterone  (cytoplasm)

65. Steroid 21-Monooxygenase
   Oxygen + H+ + NADPH + Progesterone -> 11-Deoxycorticosterone + H2O + NADP+  (cytoplasm)
   Genes: Cyp21a1

66. Steroid sulfotransferase, EC 2.8.2.2
   3'-Phosphoadenylyl Sulfate + Pregnenolone -> H+ + Adenosine 3,5-Bismonophosphate + Pregnenolone Sulfate  (cytoplasm)
   Genes: Sult2a1 or Sult2a6 or Sult2a5 or Sult2a3 or Sult2a4 or Sult2b1 or Sult1a1

67. Formation of 21-Hydroxypregnenolone
   Oxygen + H+ + NADPH + Pregnenolone -> H2O + NADP+ + 21-Hydroxypregnenolone  (cytoplasm)
   Genes: Cyp21a1

68. Pregnenolone, Hydrogen-Donor:Oxygen Oxidoreductase (21-Hydroxylating)
   Oxygen + H+ + NADPH + Pregnenolone -> H2O + NADP+ + 21-Hydroxypregnenolone  (cytoplasm)
   Genes: Cyp21a1

69. 3Beta-Hydroxy-Delta5-Steroid Dehydrogenase
   NAD+ + 21-Hydroxypregnenolone -> 11-Deoxycorticosterone + H+ + NADH  (cytoplasm)
   Genes: Hsd3b6 or Hsd3b1 or Hsd3b5 or Hsd3b3 or Hsd3b2 or Hsd3b4 or Hsd3b8

70. 3Beta-Hydroxy-Delta5-Steroid Dehydrogenase
   NAD+ + Pregnenolone -> H+ + NADH + Pregn-5-Ene-3,20-Dione  (cytoplasm)
   Genes: Hsd3b6 or Hsd3b1 or Hsd3b5 or Hsd3b3 or Hsd3b2 or Hsd3b4 or Hsd3b8

71. Steroid Delta-Isomerase
   Pregn-5-Ene-3,20-Dione -> Progesterone  (cytoplasm)
   Genes: Hsd3b6 or Hsd3b1 or Hsd3b5 or Hsd3b3 or Hsd3b2 or Hsd3b4 or Hsd3b8

72. 17Beta-Estradiol 17-Dehydrogenase, EC 1.1.1.64
   NADP+ + Testosterone <-> H+ + NADPH + Androst-4-Ene-3,17-Dione  (cytoplasm)
   Genes: Rdh8

73. Hydroxylation of Androst-4-Ene-3, 17-Dione
   Oxygen + H+ + NADPH + Androst-4-Ene-3,17-Dione -> H2O + NADP+ + 19-Hydroxyandrost-4-Ene-3,17-Dione  (cytoplasm)
   Genes: Cyp2d22

74. ESTR2r
   H+ + NADH + 16Alpha-Hydroxyestrone -> NAD+ + Estriol  (endoplasmic_reticulum)

75. UDP-glucuronosyltransferase 1-10 precursor, microsomal, EC 2.4.1.17
   Estriol + Uridine-5'-Diphosphate-Glucuronate -> 16-Glucuronide-Estriol + Uridine Diphosphate  (endoplasmic_reticulum)
   Genes: Ugt2b38 or Ugt2b34 or Ugt2b37 or Ugt2b5 or Ugt2b36 or Ugt2b35 or Ugt2b1 or Ugt1a9 or Ugt1a10

76. HMR 1927
   H+ + NADPH + Oxygen + Cholesterol -> H2O + NADP+ + Cholest-5-En-3Beta,22R-Diol  (mitochondrion)
   Genes: Coq6 or Cyp2e1 or Cyp4v3

77. 22Beta-Hydroxycholesterol:Oxygen Oxidoreductase (Side-Chain-Cleaving)
   H+ + NADPH + Oxygen + Cholest-5-En-3Beta,22R-Diol -> H2O + NADP+ + Cholest-5-En-3Beta,20R,22R-Triol  (mitochondrion)
   Genes: Cyp11a1

78. 20Alpha, 22Beta-Dihydroxycholesterol, Ferredoxin:Oxygen Oxidoreductase (Side-Chain-Cleaving)
   H+ + NADPH + Oxygen + Cholest-5-En-3Beta,20R,22R-Triol -> 2 H2O + NADP+ + 4-Methylpentanal + Pregnenolone  (mitochondrion)
   Genes: Cyp11a1

79. 21-Deoxycortisol, Hydrogen-Donor:Oxygen Oxidoreductase (21-Hydroxylating)
   H2O + NADP+ + Cortisol -> Oxygen + H+ + NADPH + 4-Pregnene-11Beta,17Alpha-Diol-3,20-Dione  (cytoplasm)
   Genes: Cyp21a1

80. 11Beta-Hydroxysteroid Dehydrogenase
   NADP+ + Cortisol -> H+ + NADPH + Cortisone  (cytoplasm)
   Genes: Hsd11b1

81. 3Alpha, 7Alpha, 12Alpha-Trihydroxy-5Beta-Cholest-24-Enoyl Coenzyme A Hydratase
   H2O + 3Alpha,7Alpha,12Alpha-Trihydroxy-5Beta-Cholest-24-Enoyl Coenzyme A -> (24R,25R)-3Alpha,7Alpha,12Alpha,24-Tetrahydroxy-5Beta-Cholestan-26-Oyl Coenzyme A  (mitochondrion)
   Genes: Hsd17b4

82. 3-Hydroxyacyl Coenzyme A Dehydrogenase
   NAD+ + (24R,25R)-3Alpha,7Alpha,12Alpha,24-Tetrahydroxy-5Beta-Cholestan-26-Oyl Coenzyme A <-> H+ + NADH + 3A,7A,12A-Trihydroxy-5B-24-Oxocholestanoyl Coenzyme A  (mitochondrion)
   Genes: Hsd17b10 or Hadha or Hadh

83. Dehydroepiandrosterone sulfotransferase, EC 2.8.2.15, 2.8.2.2
   3'-Phosphoadenylyl Sulfate + 3Beta-Hydroxyandrost-5-En-17-One -> H+ + Adenosine 3,5-Bismonophosphate + 3Beta-Hydroxyandrost-5-En-17-One 3-Sulfate  (cytoplasm)
   Genes: Sult1e1 or Sult2a1 or Sult2a6 or Sult2a5 or Sult2a3 or Sult2a4 or Sult1a1

84. Steryl-sulfatase, EC 3.1.6.2
   H2O + 3Beta-Hydroxyandrost-5-En-17-One 3-Sulfate -> H+ + 3Beta-Hydroxyandrost-5-En-17-One + Sulfate  (cytoplasm)
   Genes: Sts

85. Estrogen sulfotransferase, EC 2.8.2.4
   3'-Phosphoadenylyl Sulfate + Estrone -> H+ + Adenosine 3,5-Bismonophosphate + Estrone 3-Sulfate  (cytoplasm)
   Genes: Sult1e1 or Sult1a1

86. Steryl-sulfatase, EC 3.1.6.2
   H2O + Estrone 3-Sulfate -> H+ + Estrone + Sulfate  (cytoplasm)
   Genes: Sts

87. Testicular 17-beta-hydroxysteroid dehydrogenase, EC 1.1.1.51, 1.1.1.62
   H+ + NADPH + Estrone <-> NADP+ + Estradiol  (cytoplasm)
   Genes: Hsd17b1 or Hsd17b8

Genes: Sult2a1, Sult2a6, Sult2a5, Sult2a3, Sult2a4, Sult1a1, Akr1c21, Sult2b1, Sult1e1, Hsd11b1, Hsd11b2, Hsd17b1, Hsd17b8, Hsd17b2, Hsd17b7, Akr1c6, Hsd3b6, Hsd3b1, Hsd3b5, Hsd3b3, Hsd3b2, Hsd3b4, Hsd3b8, Cyp11a1, Cyp11b2, Cyp11b1, Cyp17a1, Cyp19a1, Cyp1b1, Cyp3a25, Cyp3a13, Cyp3a16, Cyp3a44, Cyp3a11, Cyp3a59, Cyp3a57, Cyp3a41b, Cyp21a1, Srd5a1, Srd5a2, Sts, Ugt1a9, Ugt1a10, Ugt1a6a, Ugt1a7c, Ugt1a6b, Ugt1a5, Ugt1a2, Ugt1a1, Ugt2b35, Ugt2b36, Ugt2b5, Ugt2b37, Ugt2b38, Ugt2b1, Ugt2b34, Rdh8, Hsd17b3, Cyp2d22, Hsd17b10, Hadha, Hadh, Coq6, Cyp2e1, Cyp4v3, Hsd17b6, Hsd17b12, Hsd17b11, Hsd17b4

Subsystem: Steroid metabolism